Benzoate degradation in Aliivibrio salmonicida (strain LFI1238)
Subsystem of Path2Models BMID000000141754, a genome-scale metabolic model of Aliivibrio salmonicida (strain LFI1238). It holds 4 reactions and 4 genes.
The model assigns no subsystems; reactions are grouped by the KEGG pathway of their KEGG reaction, so a group may be only a fragment of its pathway. Arrows are two-way because the pipeline did not curate directions.

- H2O + crotonoyl-CoA(4-) <-> (S)-3-hydroxybutanoyl-CoA(4-) in the intracellular. (S)-3-Hydroxybutanoyl-CoA hydro-lyase (EC 4.2.1.-, 4.2.1.116, 4.2.1.17, 4.2.1.55), encoded by VSAL_I2974. KEGG R03026.
- H(+) + acetoacetyl-CoA(4-) + NADPH <-> (S)-3-hydroxybutanoyl-CoA(4-) + NADP(+) in the intracellular. (S)-3-Hydroxybutanoyl-CoA:NADP+ oxidoreductase (EC 1.1.1.157, 1.1.1.35), encoded by VSAL_I2974. KEGG R01976.
- CoA + 3-oxoadipyl-CoA(5-) <-> acetyl-CoA(4-) + succinyl-CoA(5-) in the intracellular. Succinyl-CoA:acetyl-CoA C-acyltransferase (EC 2.3.1.-, 2.3.1.16, 2.3.1.174), encoded by VSAL_I2268 or VSAL_I2973. KEGG R00829.
- H(+) + NADH(2-) + acetyl-CoA(4-) <-> CoA + acetaldehyde + NAD(+) in the intracellular. acetaldehyde:NAD+ oxidoreductase (CoA-acetylating) (EC 1.2.1.10), encoded by VSAL_I1855. KEGG R00228.

Genes: VSAL_I2974, VSAL_I2268, VSAL_I2973, VSAL_I1855